# Metabolic pathways - Pseudomonas hamedanensis (part 8 of 9)
KEGG pathway phv01100
Organism: Pseudomonas hamedanensis (Prokaryotes > Bacteria > other Gammaproteobacteria > Pseudomonas)
Genes are placed on KEGG's reference pathway by orthology. The organism may not use every step.
Only part of this genome's gene assignments is listed here.

[Further reactions]
2-Polyprenyl-6-methoxyphenol <=> 2-Polyprenyl-6-methoxy-1,4-benzoquinone. 2-Polyprenyl-6-methoxyphenol + Oxygen <=> 2-Polyprenyl-6-methoxy-1,4-benzoquinone + H2O (R08773, EC 1.14.13.-). Catalysed by 2-octaprenyl-6-methoxyphenol hydroxylase: ubiH.
2-Polyprenyl-6-methoxy-1,4-benzoquinone <=> 2-Polyprenyl-3-methyl-6-methoxy-1,4-benzoquinone. 2-Polyprenyl-6-methoxy-1,4-benzoquinone + S-Adenosyl-L-methionine <=> 2-Polyprenyl-3-methyl-6-methoxy-1,4-benzoquinone + S-Adenosyl-L-homocysteine (R08774). Catalysed by demethylmenaquinone methyltransferase / 2-methoxy-6-polyprenyl-1,4-benzoquinol methylase: ubiE.
2-Polyprenyl-3-methyl-6-methoxy-1,4-benzoquinone <=> 2-Polyprenyl-3-methyl-5-hydroxy-6-methoxy-1,4-benzoquinone. 2-Polyprenyl-3-methyl-6-methoxy-1,4-benzoquinone + Reduced acceptor + Oxygen <=> 2-Polyprenyl-3-methyl-5-hydroxy-6-methoxy-1,4-benzoquinone + Acceptor + H2O (R08775, EC 1.14.13.-). Catalysed by 3-demethoxyubiquinol 3-hydroxylase: coq7.
Links Ubiquinol and Ubiquinone. 2 Ubiquinol + Oxygen + 4 H+ <=> 2 Ubiquinone + 2 H2O + 4 H+ (R11325, EC 7.1.1.7). Catalysed by cytochrome bd ubiquinol oxidase subunit I: HU739_002170, HU739_025190; cytochrome bd ubiquinol oxidase subunit II: cydB (HU739_002175), cydB (HU739_025185).
Links Ubiquinol and Ubiquinone. 2 Ubiquinol + Oxygen + 8 H+ <=> 2 Ubiquinone + 2 H2O + 8 H+ (R11335, EC 7.1.1.3). Catalysed by cytochrome o ubiquinol oxidase subunit II: cyoA (HU739_003340), cyoA (HU739_023910); cytochrome o ubiquinol oxidase subunit I: cyoB (HU739_003335), cyoB (HU739_023905).
meso-2,6-Diaminoheptanedioate <=> UDP-N-acetylmuramoyl-L-alanyl-gamma-D-glutamyl-meso-2,6-diaminopimelate. ATP + UDP-N-acetylmuramoyl-L-alanyl-D-glutamate + meso-2,6-Diaminoheptanedioate <=> ADP + Orthophosphate + UDP-N-acetylmuramoyl-L-alanyl-gamma-D-glutamyl-meso-2,6-diaminopimelate (R02788, EC 6.3.2.13). Catalysed by UDP-N-acetylmuramoyl-L-alanyl-D-glutamate--2,6-diaminopimelate ligase: HU739_024055.
UDP-N-acetylmuramoyl-L-alanyl-gamma-D-glutamyl-meso-2,6-diaminopimelate <=> UDP-N-acetylmuramoyl-L-alanyl-D-glutamyl-6-carboxy-L-lysyl-D-alanyl-D-alanine. ATP + UDP-N-acetylmuramoyl-L-alanyl-gamma-D-glutamyl-meso-2,6-diaminopimelate + D-Alanyl-D-alanine <=> ADP + Orthophosphate + UDP-N-acetylmuramoyl-L-alanyl-D-glutamyl-6-carboxy-L-lysyl-D-alanyl-D-alanine (R04617, EC 6.3.2.10). Catalysed by UDP-N-acetylmuramoyl-tripeptide--D-alanyl-D-alanine ligase: HU739_024050.
UDP-N-acetylmuramoyl-L-alanyl-D-glutamyl-6-carboxy-L-lysyl-D-alanyl-D-alanine <=> Undecaprenyl-diphospho-N-acetylmuramoyl-L-alanyl-D-glutamyl-meso-2,6-diaminopimeloyl-D-alanyl-D-alanine. UDP-N-acetylmuramoyl-L-alanyl-D-glutamyl-6-carboxy-L-lysyl-D-alanyl-D-alanine + di-trans,poly-cis-Undecaprenyl phosphate <=> UMP + Undecaprenyl-diphospho-N-acetylmuramoyl-L-alanyl-D-glutamyl-meso-2,6-diaminopimeloyl-D-alanyl-D-alanine (R05630, EC 2.7.8.13). Catalysed by phospho-N-acetylmuramoyl-pentapeptide-transferase: mraY (HU739_024045).
Undecaprenyl-diphospho-N-acetylmuramoyl-L-alanyl-D-glutamyl-meso-2,6-diaminopimeloyl-D-alanyl-D-alanine <=> Undecaprenyl-diphospho-N-acetylmuramoyl-(N-acetylglucosamine)-L-alanyl-D-glutamyl-meso-2,6-diaminopimeloyl-D-alanyl-D-alanine. Undecaprenyl-diphospho-N-acetylmuramoyl-L-alanyl-D-glutamyl-meso-2,6-diaminopimeloyl-D-alanyl-D-alanine + UDP-N-acetyl-alpha-D-glucosamine <=> Undecaprenyl-diphospho-N-acetylmuramoyl-(N-acetylglucosamine)-L-alanyl-D-glutamyl-meso-2,6-diaminopimeloyl-D-alanyl-D-alanine + UDP (R05032, EC 2.4.1.227). Catalysed by UDP-N-acetylglucosamine--N-acetylmuramyl-(pentapeptide) pyrophosphoryl-undecaprenol N-acetylglucosamine transferase: murG (HU739_024030).
UDP-glucose <=> D-Glucose 1-phosphate. UDP-glucose + H2O <=> UMP + D-Glucose 1-phosphate (R00287, EC 3.6.1.9). Catalysed by nucleoside triphosphate diphosphatase: mazG.
Sucrose <=> D-Glucose + D-Fructose. Sucrose + H2O <=> D-Fructose + D-Glucose (R00801, EC 3.2.1.20). Catalysed by alpha-glucosidase: HU739_005315.
alpha,alpha'-Trehalose 6-phosphate <=> D-Glucose. H2O + alpha,alpha'-Trehalose 6-phosphate <=> D-Glucose + D-Glucose 6-phosphate (R00837, EC 3.2.1.93). Catalysed by trehalose-6-phosphate hydrolase: treC (HU739_023595).
Cellobiose <=> D-Glucose. Cellobiose + H2O <=> 2 D-Glucose (R00306, EC 3.2.1.21). Catalysed by beta-glucosidase: bglX.
Cellodextrin <=> Cellobiose. Cellodextrin + (n-2) H2O <=> (n-2) D-Glucose + Cellobiose (R02887, EC 3.2.1.21). Catalysed by beta-glucosidase: bglX.
beta-D-Glucoside <=> D-Glucose. beta-D-Glucoside + H2O <=> D-Glucose + ROH (R03527, EC 3.2.1.21). Catalysed by beta-glucosidase: bglX.
D-Glucarate <=> 5-Dehydro-4-deoxy-D-glucarate. D-Glucarate <=> 5-Dehydro-4-deoxy-D-glucarate + H2O (R02752, EC 4.2.1.40). Catalysed by glucarate dehydratase: gudD (HU739_000905), HU739_006000.
5-Dehydro-4-deoxy-D-glucarate <=> 2,5-Dioxopentanoate. 5-Dehydro-4-deoxy-D-glucarate <=> 2,5-Dioxopentanoate + H2O + CO2 (R02279, EC 4.2.1.41). Catalysed by 5-dehydro-4-deoxyglucarate dehydratase: kdgD (HU739_013355).
2,5-Dioxopentanoate <=> 2-Oxoglutarate. 2,5-Dioxopentanoate + NAD+ + H2O <=> 2-Oxoglutarate + NADH + H+ (R11768, EC 1.2.1.-). Catalysed by alpha-ketoglutaric semialdehyde dehydrogenase: HU739_013350.
D-Glucarate <=> 2-Dehydro-3-deoxy-D-glucarate. D-Glucarate <=> 2-Dehydro-3-deoxy-D-glucarate + H2O (R08056, EC 4.2.1.40). Catalysed by glucarate dehydratase: gudD, HU739_006000.
L-Arabinonate <=> 2-Dehydro-3-deoxy-L-arabinonate. L-Arabinonate <=> 2-Dehydro-3-deoxy-L-arabinonate + H2O (R02522, EC 4.2.1.25). Catalysed by L-arabonate dehydrase: HU739_005690.
O-Succinyl-L-homoserine <=> L-Homocysteine. O-Succinyl-L-homoserine + Hydrogen sulfide <=> L-Homocysteine + Succinate (R01288, EC 2.5.1.-). Catalysed by O-succinylhomoserine sulfhydrylase: HU739_008065.
(Indol-3-yl)acetamide <=> Indole-3-acetate. (Indol-3-yl)acetamide + H2O <=> Indole-3-acetate + Ammonia (R03096, EC 3.5.1.4, 3.5.1.-). Catalysed by amidase: HU739_004185, HU739_016515; indoleacetamide hydrolase: HU739_023820.
3-Indoleacetonitrile <=> Indole-3-acetate. 3-Indoleacetonitrile + 2 H2O <=> Indole-3-acetate + Ammonia (R03093, EC 3.5.5.1). Catalysed by nitrilase: HU739_004775.
4-Hydroxybenzoyl-CoA <=> 4-Hydroxybenzoate. 4-Hydroxybenzoyl-CoA + H2O <=> 4-Hydroxybenzoate + CoA (R01301, EC 3.1.2.23). Catalysed by 4-hydroxybenzoyl-CoA thioesterase: ybgC (HU739_022705).
3-Hydroxyanthranilate <=> Cinnavalininate. 2 3-Hydroxyanthranilate + 4 Oxygen <=> Cinnavalininate + 2 Superoxide + 2 Hydrogen peroxide + 2 H+ (R02670, EC 1.11.1.21, 1.11.1.6). Catalysed by catalase: HU739_001185, HU739_002740, katE (HU739_017265), katB (HU739_025155), HU739_025965; catalase-peroxidase: katG.
Nicotinate D-ribonucleotide <=> Nicotinate. Nicotinate D-ribonucleotide + Diphosphate + ADP + Orthophosphate <=> Nicotinate + 5-Phospho-alpha-D-ribose 1-diphosphate + ATP + H2O + H+ (R01724, EC 6.3.4.21). Catalysed by nicotinate phosphoribosyltransferase: pncB (HU739_014775).
Nicotinate <=> Nicotinamide. Nicotinamide + H2O <=> Nicotinate + Ammonia (R01268, EC 3.5.1.19). Catalysed by nicotinamidase/pyrazinamidase: pncA (HU739_003645).
Nicotinate D-ribonucleotide <=> Deamino-NAD+. Deamino-NAD+ + H2O <=> AMP + Nicotinate D-ribonucleotide (R03004, EC 3.6.1.22, 3.6.1.9). Catalysed by NAD+ diphosphatase: nudC (HU739_004620); nucleoside triphosphate diphosphatase: mazG.
Nicotinate D-ribonucleotide <=> Nicotinate D-ribonucleoside. Nicotinate D-ribonucleotide + H2O <=> Nicotinate D-ribonucleoside + Orthophosphate (R03346, EC 3.1.3.5). Catalysed by 5'-nucleotidase: HU739_020675; 5'/3'-nucleotidase: surE.
NAD+ <=> NADP+. ATP + NAD+ <=> ADP + NADP+ (R00104, EC 2.7.1.23). Catalysed by NAD+ kinase: HU739_006695.
NAD+ <=> NADP+. NADPH + NAD+ <=> NADP+ + NADH (R00112, EC 1.6.1.1). Catalysed by NAD(P) transhydrogenase: sthA (HU739_000310).
NAD+ <=> NADP+. NADPH + NAD+ + H+ <=> NADP+ + NADH + H+ (R13176, EC 7.1.1.1). Catalysed by proton-translocating NAD(P)+ transhydrogenase subunit alpha: HU739_017020, HU739_017025; proton-translocating NAD(P)+ transhydrogenase subunit beta: HU739_017030.
dGDP <=> dGTP. dGTP + Pyruvate <=> dGDP + Phosphoenolpyruvate (R01858, EC 2.7.1.40). Catalysed by pyruvate kinase: pyk.
dGDP <=> dGMP. ATP + dGMP <=> ADP + dGDP (R02090, EC 2.7.4.8). Catalysed by guanylate kinase: gmk.
dCDP <=> dCMP. ATP + dCMP <=> ADP + dCDP (R01665, EC 2.7.4.25). Catalysed by CMP/dCMP kinase: cmk.
4-Methyl-2-oxopentanoate <=> L-Leucine. L-Leucine + H2O + NAD+ <=> 4-Methyl-2-oxopentanoate + Ammonia + NADH + H+ (R01088, EC 1.4.1.9). Catalysed by leucine dehydrogenase: HU739_012920.
Links Enzyme N6-(lipoyl)lysine + 4-Methyl-2-oxopentanoate and [Dihydrolipoyllysine-residue (2-methylpropanoyl)transferase] S-(3-methylbutanoyl)dihydrolipoyllysine. 4-Methyl-2-oxopentanoate + Enzyme N6-(lipoyl)lysine <=> [Dihydrolipoyllysine-residue (2-methylpropanoyl)transferase] S-(3-methylbutanoyl)dihydrolipoyllysine + CO2 (R01702, EC 1.2.4.4). Catalysed by 2-oxoisovalerate dehydrogenase E1 component subunit alpha: HU739_001985; 2-oxoisovalerate dehydrogenase E1 component subunit beta: HU739_001980.
GDP-mannose <=> GDP-D-mannuronate. GDP-mannose + H2O + 2 NAD+ <=> GDP-D-mannuronate + 2 NADH + 2 H+ (R00880, EC 1.1.1.132). Catalysed by GDP-mannose 6-dehydrogenase: HU739_012710.
GDP-D-mannuronate <=> (beta-D-Mannuronate)n. GDP-D-mannuronate + (beta-D-Mannuronate)n <=> (beta-D-Mannuronate)n + GDP (R08692, EC 2.4.1.33). Catalysed by mannuronan synthase: alg8 (HU739_012715); mannuronan synthase: HU739_012720.
(beta-D-Mannuronate)n <=> (Alginate)n (R08693, EC 5.1.3.37). Catalysed by mannuronan 5-epimerase: algG (HU739_012735).
(Alginate)n <=> Oligouronide with 4-deoxy-alpha-L-erythro-hex-4-enopyranuronosyl group (R03706, EC 4.2.2.3). Catalysed by poly(beta-D-mannuronate) lyase: HU739_012745.
L-Alanine <=> D-Alanine (R00401, EC 5.1.1.1). Catalysed by alanine racemase: alr (HU739_018685).
L-Citrulline <=> L-Arginine. L-Arginine + H2O <=> L-Citrulline + Ammonia (R00552, EC 3.5.3.6). Catalysed by arginine deiminase: arcA (HU739_022600).
4-Guanidinobutanamide <=> 4-Guanidinobutanoate. 4-Guanidinobutanamide + H2O <=> 4-Guanidinobutanoate + Ammonia (R03180, EC 3.5.1.4). Catalysed by amidase: HU739_004185, HU739_016515.
4-Guanidinobutanoate <=> 4-Aminobutanoate. 4-Guanidinobutanoate + H2O <=> 4-Aminobutanoate + Urea (R01990, EC 3.5.3.7). Catalysed by guanidinobutyrase: speB (HU739_010345).
L-Arginine <=> D-Arginine (R00567, EC 5.1.1.10). Catalysed by amino-acid racemase: HU739_005105.
4-Guanidinobutanal <=> 4-Guanidinobutanoate. 4-Guanidinobutanal + NAD+ + H2O <=> 4-Guanidinobutanoate + NADH + H+ (R03177, EC 1.2.1.54). Catalysed by 4-guanidinobutyraldehyde dehydrogenase / NAD-dependent aldehyde dehydrogenase: HU739_006950, HU739_018615.
L-Arginine <=> 5-Guanidino-2-oxopentanoate. L-Arginine + Pyruvate <=> 5-Guanidino-2-oxopentanoate + L-Alanine (R08197, EC 2.6.1.84). Catalysed by arginine:pyruvate transaminase: HU739_003585.
Indole <=> L-Tryptophan. L-Serine + Indole <=> L-Tryptophan + H2O (R00674, EC 4.2.1.20). Catalysed by tryptophan synthase alpha chain: trpA; tryptophan synthase beta chain: trpB.
3-Dehydroshikimate <=> Shikimate. Shikimate + PQQ <=> 3-Dehydroshikimate + PQQH2 (R02415, EC 1.1.5.8). Catalysed by quinate dehydrogenase (quinone): HU739_004230.
3-Dehydroshikimate <=> Shikimate. Shikimate + NAD+ <=> 3-Dehydroshikimate + NADH + H+ (R06847, EC 1.1.1.24). Catalysed by quinate/shikimate dehydrogenase (NAD+): HU739_025225.
Pyridoxal phosphate <=> Pyridoxamine phosphate. Pyridoxamine phosphate + H2O + Oxygen <=> Pyridoxal phosphate + Ammonia + Hydrogen peroxide (R00277, EC 1.4.3.5). Catalysed by pyridoxamine 5'-phosphate oxidase: pdxH.
Pyridoxamine phosphate <=> Pyridoxamine. ATP + Pyridoxamine <=> ADP + Pyridoxamine phosphate (R02493, EC 2.7.1.35). Catalysed by pyridoxine kinase: pdxY.
D-Glucono-1,5-lactone <=> beta-D-Glucose. beta-D-Glucose + NAD+ <=> D-Glucono-1,5-lactone + NADH + H+ (R01520, EC 1.1.1.47). Catalysed by glucose 1-dehydrogenase: HU739_008380.
D-Glucono-1,5-lactone <=> beta-D-Glucose. beta-D-Glucose + NADP+ <=> D-Glucono-1,5-lactone + NADPH + H+ (R01521, EC 1.1.1.47). Catalysed by glucose 1-dehydrogenase: HU739_008380.
D-Glucono-1,5-lactone <=> D-Glucose. D-Glucose + Ubiquinone <=> D-Glucono-1,5-lactone + Ubiquinol (R06620, EC 1.1.5.2). Catalysed by quinoprotein glucose dehydrogenase: HU739_023535.
D-Gluconic acid <=> 6-Phospho-D-gluconate. ATP + D-Gluconic acid <=> ADP + 6-Phospho-D-gluconate (R01737, EC 2.7.1.12). Catalysed by gluconokinase: HU739_022360.
O-Phospho-L-serine <=> L-Cysteine. O-Phospho-L-serine + Hydrogen sulfide <=> L-Cysteine + Orthophosphate (R07274, EC 2.5.1.47). Catalysed by cysteine synthase: cysK.
Tryptamine <=> Indole-3-acetaldehyde. Tryptamine + H2O + Oxygen <=> Indole-3-acetaldehyde + Ammonia + Hydrogen peroxide (R02173, EC 1.4.3.4). Catalysed by monoamine oxidase: HU739_019780.
Thymine <=> Thymidine. Thymidine + Orthophosphate <=> Thymine + 2-Deoxy-D-ribose 1-phosphate (R01570, EC 2.4.2.2). Catalysed by purine/pyrimidine-nucleoside phosphorylase: HU739_020410.
dTTP <=> dTMP. dTTP + H2O <=> dTMP + Diphosphate (R11323, EC 3.6.1.9). Catalysed by nucleoside triphosphate diphosphatase: mazG.
dTMP <=> Thymine. dTMP + H2O <=> Thymine + 2-Deoxy-D-ribose 1-phosphate (R12956, EC 3.2.2.10). Catalysed by pyrimidine/purine-5'-nucleotide nucleosidase: ppnN.
Thymidine <=> dTMP. dTMP + H2O <=> Thymidine + Orthophosphate (R01569, EC 3.1.3.5). Catalysed by 5'-nucleotidase: HU739_020675; 5'/3'-nucleotidase: surE.
7,8-Diaminononanoate <=> 8-Amino-7-(carboxyamino)nonanoate. 7,8-Diaminononanoate + CO2 <=> 8-Amino-7-(carboxyamino)nonanoate (R12933, EC 6.3.3.3). Catalysed by dethiobiotin synthetase: bioD.
3-Hydroxypimeloyl-CoA <=> 3-Oxopimeloyl-CoA. 3-Hydroxypimeloyl-CoA + NAD+ <=> 3-Oxopimeloyl-CoA + NADH + H+ (R05305, EC 1.1.1.35). Catalysed by 3-hydroxyacyl-CoA dehydrogenase / enoyl-CoA hydratase / 3-hydroxybutyryl-CoA epimerase: HU739_008890; 3-hydroxyacyl-CoA dehydrogenase / enoyl-CoA hydratase / 3-hydroxybutyryl-CoA epimerase / enoyl-CoA isomerase: fadB.
3-Oxopimeloyl-CoA <=> Glutaryl-CoA. 3-Oxopimeloyl-CoA + CoA <=> Glutaryl-CoA + Acetyl-CoA (R05586, EC 2.3.1.16). Catalysed by acetyl-CoA acyltransferase: fadA, HU739_021080.
Biotin <=> Biotinyl-5'-AMP. ATP + Biotin <=> Diphosphate + Biotinyl-5'-AMP (R01074, EC 6.3.4.15). Catalysed by BirA family transcriptional regulator, biotin operon repressor / biotin---[acetyl-CoA-carboxylase] ligase: birA (HU739_026205).
Biotinyl-5'-AMP <=> Holo-[carboxylase]. Biotinyl-5'-AMP + Apo-[carboxylase] <=> AMP + Holo-[carboxylase] (R05145, EC 6.3.4.15). Catalysed by BirA family transcriptional regulator, biotin operon repressor / biotin---[acetyl-CoA-carboxylase] ligase: birA.
(S)-Allantoin <=> (R)(-)-Allantoin (R03925, EC 5.1.99.3). Catalysed by allantoin racemase: HU739_008810.
(S)-Ureidoglycolate <=> Urea. (S)-Ureidoglycolate <=> Glyoxylate + Urea (R00776, EC 4.3.2.3). Catalysed by ureidoglycolate lyase: HU739_009080.
Urea <=> Urea-1-carboxylate. ATP + Urea + HCO3- <=> ADP + Orthophosphate + Urea-1-carboxylate (R00774, EC 6.3.4.6). Catalysed by urea/guanidine carboxylase: uca (HU739_010900).
Urea-1-carboxylate <=> CO2. Urea-1-carboxylate + H2O <=> 2 CO2 + 2 Ammonia (R00005, EC 3.5.1.54). Catalysed by allophanate hydrolase: atzF (HU739_010905).
Urea <=> HCO3-. Urea + 2 H2O <=> HCO3- + 2 Ammonia (R13420, EC 3.5.1.5). Catalysed by urease subunit alpha: ureC (HU739_014620); urease subunit beta: HU739_014615; urease subunit gamma: ureA (HU739_014600).
HCO3- <=> CO2. HCO3- + H+ <=> CO2 + H2O (R10092, EC 4.2.1.1). Catalysed by carbonic anhydrase: HU739_006285, HU739_017185, can (HU739_024545).
alpha-Maltose 1-phosphate <=> Amylose. alpha-Maltose 1-phosphate + Amylose(n) <=> Orthophosphate + Amylose(n+2) (R09994, EC 2.4.99.16). Catalysed by starch synthase (maltosyl-transferring): HU739_004945.
Starch <=> Dextrin. Starch <=> Dextrin + Maltose (R02112, EC 3.2.1.1). Catalysed by maltose alpha-D-glucosyltransferase / alpha-amylase: treS (HU739_004940), HU739_005320.
Maltodextrin <=> Maltose. Maltodextrin + H2O <=> Maltose (R11262, EC 3.2.1.1). Catalysed by maltose alpha-D-glucosyltransferase / alpha-amylase: treS, HU739_005320.
Maltose <=> D-Glucose. Maltose + H2O <=> 2 D-Glucose (R00028, EC 3.2.1.20). Catalysed by alpha-glucosidase: HU739_005315.
Maltose <=> alpha,alpha-Trehalose (R01557, EC 5.4.99.16). Catalysed by maltose alpha-D-glucosyltransferase / alpha-amylase: treS, HU739_005320.
Maltose <=> D-Glucose. Amylose + n D-Glucose <=> n Maltose (R05196, EC 2.4.1.25). Catalysed by 4-alpha-glucanotransferase: malQ.
S-Adenosyl-L-homocysteine <=> S-Inosyl-L-homocysteine. S-Adenosyl-L-homocysteine + H2O <=> S-Inosyl-L-homocysteine + Ammonia (R00193, EC 3.5.4.28). Catalysed by 5-methylthioadenosine/S-adenosylhomocysteine deaminase: HU739_021005.
Tetrahydrobiopterin <=> 4a-Hydroxytetrahydrobiopterin. L-Phenylalanine + Tetrahydrobiopterin + Oxygen <=> L-Tyrosine + 4a-Hydroxytetrahydrobiopterin (R07211, EC 1.14.16.1). Catalysed by phenylalanine-4-hydroxylase: phhA.
4a-Hydroxytetrahydrobiopterin <=> Dihydrobiopterin. 4a-Hydroxytetrahydrobiopterin <=> Dihydrobiopterin + H2O (R04734, EC 4.2.1.96). Catalysed by 4a-hydroxytetrahydrobiopterin dehydratase: HU739_010110.
Tetrahydrobiopterin <=> 7,8-Dihydrobiopterin. Tetrahydrobiopterin + NADP+ <=> 7,8-Dihydrobiopterin + NADPH + H+ (R11765, EC 1.5.1.3). Catalysed by dihydrofolate reductase: HU739_019425.
O-Acetyl-L-serine <=> S-Sulfo-L-cysteine. O-Acetyl-L-serine + Thiosulfate <=> S-Sulfo-L-cysteine + Acetate (R03132, EC 2.5.1.144). Catalysed by S-sulfo-L-cysteine synthase (O-acetyl-L-serine-dependent): cysM (HU739_021730).
Naringenin <=> Naringenin 7-O-beta-D-glucoside. Naringenin 7-O-beta-D-glucoside + H2O <=> Naringenin + beta-D-Glucose (R13081, EC 3.2.1.21). Catalysed by beta-glucosidase: bglX.
Tyramine <=> 4-Hydroxyphenylacetaldehyde. Tyramine + H2O + Oxygen <=> 4-Hydroxyphenylacetaldehyde + Ammonia + Hydrogen peroxide (R02382, EC 1.4.3.4). Catalysed by monoamine oxidase: HU739_019780.
(S)-4-Hydroxymandelonitrile <=> Dhurrin. Dhurrin + H2O <=> (S)-4-Hydroxymandelonitrile + beta-D-Glucose (R10035, EC 3.2.1.21). Catalysed by beta-glucosidase: bglX.
Galactosylceramide <=> Sulfatide. Sulfatide + H2O <=> Galactosylceramide + Sulfate (R04856, EC 3.1.6.1). Catalysed by arylsulfatase: HU739_005065, HU739_016390.
Reduced FMN <=> FMN. Reduced FMN + NADP+ <=> FMN + NADPH + H+ (R05706, EC 1.5.1.38). Catalysed by FMN reductase: ssuE.
Reduced FMN <=> Dimethylbenzimidazole. Reduced FMN + Oxygen <=> Dimethylbenzimidazole + D-Erythrose 4-phosphate + H2O (R09083, EC 1.13.11.79). Catalysed by 5,6-dimethylbenzimidazole synthase: bluB (HU739_009390).
Reduced FMN <=> Prenylated FMNH2. Dimethylallyl phosphate + Reduced FMN <=> Prenylated FMNH2 + Orthophosphate (R11225, EC 2.5.1.129). Catalysed by flavin prenyltransferase: ubiX.
Formaldehyde <=> Formate. Formaldehyde + NAD+ + H2O <=> Formate + NADH + H+ (R00604, EC 1.2.1.46). Catalysed by glutathione-independent formaldehyde dehydrogenase: fdhA (HU739_020190).
S-(Hydroxymethyl)glutathione <=> S-Formylglutathione. S-(Hydroxymethyl)glutathione + NAD+ <=> S-Formylglutathione + NADH + H+ (R06983, EC 1.1.1.284). Catalysed by S-(hydroxymethyl)glutathione dehydrogenase / alcohol dehydrogenase: HU739_011890.
S-Formylglutathione <=> Formate. S-Formylglutathione + H2O <=> Formate + Glutathione (R00527, EC 3.1.2.12). Catalysed by S-formylglutathione hydrolase: fghA (HU739_011885).
D-Galacturonate <=> D-Galactaro-1,5-lactone. D-Galacturonate + NAD+ <=> D-Galactaro-1,5-lactone + NADH + H+ (R10841, EC 1.1.1.203). Catalysed by uronate dehydrogenase: HU739_002035.
Molybdoenzyme molybdenum cofactor <=> Guanylyl molybdenum cofactor. Molybdoenzyme molybdenum cofactor + GTP <=> Guanylyl molybdenum cofactor + Diphosphate (R11581, EC 2.7.7.77). Catalysed by molybdenum cofactor guanylyltransferase: mobA (HU739_020460).
Molybdoenzyme molybdenum cofactor <=> Cytidylyl molybdenum cofactor. Molybdoenzyme molybdenum cofactor + CTP <=> Cytidylyl molybdenum cofactor + Diphosphate (R11582, EC 2.7.7.76). Catalysed by molybdenum cofactor cytidylyltransferase: HU739_021435.
Dopamine <=> 3,4-Dihydroxyphenylacetaldehyde. Dopamine + H2O + Oxygen <=> 3,4-Dihydroxyphenylacetaldehyde + Ammonia + Hydrogen peroxide (R04300, EC 1.4.3.4). Catalysed by monoamine oxidase: HU739_019780.
3-Methoxytyramine <=> 3-Methoxy-4-hydroxyphenylacetaldehyde. 3-Methoxytyramine + H2O + Oxygen <=> 3-Methoxy-4-hydroxyphenylacetaldehyde + Hydrogen peroxide + Ammonia (R04890, EC 1.4.3.4). Catalysed by monoamine oxidase: HU739_019780.
5-Oxoproline <=> L-Glutamate. ATP + 5-Oxoproline + 2 H2O <=> ADP + Orthophosphate + L-Glutamate (R00251, EC 3.5.2.9). Catalysed by 5-oxoprolinase (ATP-hydrolysing) subunit A: HU739_010555; 5-oxoprolinase (ATP-hydrolysing) subunit B: pxpB (HU739_010550); 5-oxoprolinase (ATP-hydrolysing) subunit C: HU739_010545.
Propanoate <=> Propanoyl-CoA. ATP + Propanoate + CoA <=> AMP + Diphosphate + Propanoyl-CoA (R00925, EC 6.2.1.1). Catalysed by acetyl-CoA synthetase: HU739_004570, acs.
myo-Inositol 4-phosphate <=> myo-Inositol. myo-Inositol 4-phosphate + H2O <=> myo-Inositol + Orthophosphate (R01186, EC 3.1.3.25). Catalysed by myo-inositol-1(or 4)-monophosphatase: HU739_022320, HU739_023755.
Agmatine <=> N-Carbamoylputrescine. Agmatine + H2O <=> N-Carbamoylputrescine + Ammonia (R01416, EC 3.5.3.12). Catalysed by agmatine deiminase: aguA (HU739_016200).
N-Carbamoylputrescine <=> Putrescine. N-Carbamoylputrescine + H2O <=> Putrescine + CO2 + Ammonia (R01152, EC 3.5.1.53). Catalysed by N-carbamoylputrescine amidase: aguB (HU739_016205).
4-Aminobutyraldehyde <=> 4-Aminobutanoate. 4-Aminobutyraldehyde + NAD+ + H2O <=> 4-Aminobutanoate + NADH + H+ (R02549, EC 1.2.1.-). Catalysed by 4-guanidinobutyraldehyde dehydrogenase / NAD-dependent aldehyde dehydrogenase: HU739_006950, HU739_018615.
Putrescine <=> 4-Aminobutyraldehyde. Putrescine + Pyruvate <=> 4-Aminobutyraldehyde + L-Alanine (R08714, EC 2.6.1.113). Catalysed by putrescine---pyruvate transaminase: HU739_019225.
L-Noradrenaline <=> 3,4-Dihydroxymandelaldehyde. L-Noradrenaline + H2O + Oxygen <=> 3,4-Dihydroxymandelaldehyde + Ammonia + Hydrogen peroxide (R02532, EC 1.4.3.4). Catalysed by monoamine oxidase: HU739_019780.
3,4-Dihydroxymandelaldehyde <=> L-Adrenaline. L-Adrenaline + H2O + Oxygen <=> 3,4-Dihydroxymandelaldehyde + Methylamine + Hydrogen peroxide (R02919, EC 1.4.3.4). Catalysed by monoamine oxidase: HU739_019780.
L-Metanephrine <=> 3-Methoxy-4-hydroxyphenylglycolaldehyde. L-Metanephrine + H2O + Oxygen <=> 3-Methoxy-4-hydroxyphenylglycolaldehyde + Hydrogen peroxide + Methylamine (R04894, EC 1.4.3.4). Catalysed by monoamine oxidase: HU739_019780.
3,4-Dihydroxymandelaldehyde <=> 3,4-Dihydroxyphenylethyleneglycol. 3,4-Dihydroxyphenylethyleneglycol + NAD+ <=> 3,4-Dihydroxymandelaldehyde + NADH + H+ (R04880, EC 1.1.1.1). Catalysed by S-(hydroxymethyl)glutathione dehydrogenase / alcohol dehydrogenase: HU739_011890; alcohol dehydrogenase: yiaY (HU739_011005).
L-Normetanephrine <=> 3-Methoxy-4-hydroxyphenylglycolaldehyde. L-Normetanephrine + H2O + Oxygen <=> 3-Methoxy-4-hydroxyphenylglycolaldehyde + Ammonia + Hydrogen peroxide (R04893, EC 1.4.3.4). Catalysed by monoamine oxidase: HU739_019780.
Creatinine <=> N-Methylhydantoin. Creatinine + H2O <=> N-Methylhydantoin + Ammonia (R02922, EC 3.5.4.21). Catalysed by cytosine/creatinine deaminase: codA.
L-Glutamate 5-semialdehyde <=> L-Glutamate. L-Glutamate 5-semialdehyde + NAD+ + H2O <=> L-Glutamate + NADH + H+ (R00245, EC 1.2.1.88). Catalysed by RHH-type transcriptional regulator, proline utilization regulon repressor / proline dehydrogenase / delta 1-pyrroline-5-carboxylate dehydrogenase: putA.
3'-Phosphoadenylyl sulfate <=> Adenylyl sulfate. 3'-Phosphoadenylyl sulfate + H2O <=> Adenylyl sulfate + Orthophosphate (R00508, EC 3.1.3.7). Catalysed by 3'(2'), 5'-bisphosphate nucleotidase: cysQ (HU739_016235).
D-Galactose <=> D-Galactono-1,4-lactone. D-Galactose + NAD+ <=> D-Galactono-1,4-lactone + NADH + H+ (R01094, EC 1.1.1.48). Catalysed by D-galactose 1-dehydrogenase: HU739_006475.
D-Galactose <=> D-Galactono-1,4-lactone. D-Galactose + NADP+ <=> D-Galactono-1,4-lactone + NADPH + H+ (R01097, EC 1.1.1.48). Catalysed by D-galactose 1-dehydrogenase: HU739_006475.
UDP-L-arabinose <=> UDP-L-arabinofuranose (R09009, EC 5.4.99.9). Catalysed by UDP-galactopyranose mutase: glf.
sn-Glycerol 3-phosphate <=> Glycerone phosphate. sn-Glycerol 3-phosphate + NAD+ <=> Glycerone phosphate + NADH + H+ (R00842, EC 1.1.1.94). Catalysed by glycerol-3-phosphate dehydrogenase (NAD(P)+): HU739_021675.
sn-Glycerol 3-phosphate <=> Glycerone phosphate. sn-Glycerol 3-phosphate + NADP+ <=> Glycerone phosphate + NADPH + H+ (R00844, EC 1.1.1.94). Catalysed by glycerol-3-phosphate dehydrogenase (NAD(P)+): HU739_021675.
sn-Glycerol 3-phosphate <=> Glycerol. ATP + Glycerol <=> ADP + sn-Glycerol 3-phosphate (R00847, EC 2.7.1.30). Catalysed by glycerol kinase: glpK (HU739_023320).
sn-Glycerol 3-phosphate <=> Glycerone phosphate. sn-Glycerol 3-phosphate + FAD <=> Glycerone phosphate + FADH2 (R00848, EC 1.1.5.3). Catalysed by glycerol-3-phosphate dehydrogenase: HU739_013955, glpD (HU739_023330).
sn-Glycerol 3-phosphate <=> 1-Acyl-sn-glycerol 3-phosphate. Acyl phosphate + sn-Glycerol 3-phosphate <=> 1-Acyl-sn-glycerol 3-phosphate + Orthophosphate (R12241, EC 2.3.1.275). Catalysed by acyl phosphate:glycerol-3-phosphate acyltransferase: plsY (HU739_026465).
Acylglycerone phosphate <=> O-Alkylglycerone phosphate. Acylglycerone phosphate + Long-chain alcohol <=> O-Alkylglycerone phosphate + Long-chain acid anion (R04311, EC 2.5.1.26). Catalysed by alkyldihydroxyacetonephosphate synthase: HU739_013960.
1,2-Diacyl-sn-glycerol <=> Phosphatidate. ATP + 1,2-Diacyl-sn-glycerol <=> ADP + Phosphatidate (R02240, EC 2.7.1.107). Catalysed by diacylglycerol kinase (ATP): HU739_011590.
N-Acetyl-D-glucosamine 6-phosphate <=> D-Glucosamine 6-phosphate. N-Acetyl-D-glucosamine 6-phosphate + H2O <=> D-Glucosamine 6-phosphate + Acetate (R02059, EC 3.5.1.25). Catalysed by N-acetylglucosamine-6-phosphate deacetylase: nagA (HU739_012465).
3-(Methylthio)propanoate <=> 1,2-Dihydroxy-5-(methylthio)pent-1-en-3-one. 1,2-Dihydroxy-5-(methylthio)pent-1-en-3-one + Oxygen <=> 3-(Methylthio)propanoate + Formate + CO (R07363, EC 1.13.11.53). Catalysed by 1,2-dihydroxy-3-keto-5-methylthiopentene dioxygenase: HU739_008970.
Phytic acid <=> D-myo-Inositol 1,2,4,5,6-pentakisphosphate. Phytic acid + H2O <=> D-myo-Inositol 1,2,4,5,6-pentakisphosphate + Orthophosphate (R03371, EC 3.1.3.8). Catalysed by 3-phytase: HU739_001745.
Ethanolamine <=> Acetaldehyde. Ethanolamine <=> Acetaldehyde + Ammonia (R00749, EC 4.3.1.7). Catalysed by ethanolamine ammonia-lyase large subunit: HU739_025625; ethanolamine ammonia-lyase small subunit: eutC (HU739_025630).
CDP-diacylglycerol <=> Phosphatidylglycerophosphate. CDP-diacylglycerol + sn-Glycerol 3-phosphate <=> CMP + Phosphatidylglycerophosphate (R01801, EC 2.7.8.5). Catalysed by CDP-diacylglycerol---glycerol-3-phosphate 3-phosphatidyltransferase: pgsA (HU739_003260).
Phosphatidylglycerophosphate <=> Phosphatidylglycerol. Phosphatidylglycerophosphate + H2O <=> Phosphatidylglycerol + Orthophosphate (R02029, EC 3.1.3.27). Catalysed by phosphatidylglycerophosphatase A: HU739_025755.
D-Glucose 6-phosphate <=> D-Glucose. ATP + D-Glucose <=> ADP + D-Glucose 6-phosphate (R00299, EC 2.7.1.2). Catalysed by glucokinase: HU739_022540.
D-Glucose 6-phosphate <=> D-Fructose 6-phosphate (R00771, EC 5.3.1.9). Catalysed by glucose-6-phosphate isomerase: pgi.
Glutathione <=> Cys-Gly. Glutathione + H2O <=> Cys-Gly + L-Glutamate (R00494, EC 3.4.19.13). Catalysed by gamma-glutamyltranspeptidase / glutathione hydrolase: ggt (HU739_001640), ggt (HU739_024490).
Cys-Gly <=> Glycine + L-Cysteine. Cys-Gly + H2O <=> L-Cysteine + Glycine (R00899, EC 3.4.11.1, 3.4.11.2). Catalysed by leucyl aminopeptidase: HU739_012545; aminopeptidase N: pepN (HU739_006670).
Glutathione <=> (5-L-Glutamyl)-L-amino acid. Glutathione + L-Amino acid <=> Cys-Gly + (5-L-Glutamyl)-L-amino acid (R01262, EC 2.3.2.2). Catalysed by gamma-glutamyltranspeptidase / glutathione hydrolase: ggt.
Glutathione <=> R-S-Glutathione. RX + Glutathione <=> Halide + R-S-Glutathione (R03522, EC 2.5.1.18). Catalysed by glutathione S-transferase: gstA (HU739_002485), HU739_002730, HU739_005645, HU739_005950, HU739_017800, HU739_018850, HU739_021510, HU739_022800.
R-S-Glutathione <=> R-S-Cysteinylglycine. R-S-Glutathione + H2O <=> R-S-Cysteinylglycine + L-Glutamate (R03916, EC 2.3.2.2). Catalysed by gamma-glutamyltranspeptidase / glutathione hydrolase: ggt.
R-S-Cysteinylglycine <=> S-Substituted L-cysteine. R-S-Cysteinylglycine + H2O <=> S-Substituted L-cysteine + Glycine (R04951, EC 3.4.11.1, 3.4.11.2). Catalysed by leucyl aminopeptidase: HU739_012545; aminopeptidase N: pepN.
